Clostridium_innocuum_HFG2 (aitorres2/Analysis-of-Metabolic-Interactions-in-a-Synthetic-Consortium-Including-Butyrogenic-Gut-Microbes): L-aspartate degradation I
Organism: [Clostridium] innocuum
7 reactions and 2 genes.

1. L-Aspartate:2-oxoglutarate aminotransferase, EC 2.6.1.1
   2-Oxoglutarate + L-Aspartate ⇌ L-Glutamate + Oxaloacetate  (cytosol)
   Genes: contig_19_103445_104590

2. L-Phenylalanine:2-oxoglutarate aminotransferase, EC 2.6.1.1, 2.6.1.57, 2.6.1.27
   2-Oxoglutarate + L-Phenylalanine ⇌ L-Glutamate + Phenylpyruvate  (cytosol)
   Genes: contig_19_103445_104590 or contig_9_307108_305942

3. L-Tyrosine:2-oxoglutarate aminotransferase, EC 2.6.1.1
   2-Oxoglutarate + L-Tyrosine ⇌ L-Glutamate + p-hydroxyphenylpyruvate  (cytosol)
   Genes: contig_19_103445_104590 or contig_9_307108_305942

4. L-Cysteine:2-oxoglutarate aminotransferase, EC 2.6.1.1
   2-Oxoglutarate + L-Cysteine ⇌ L-Glutamate + Mercaptopyruvate  (cytosol)
   Genes: contig_19_103445_104590

5. L-Cysteate:2-oxoglutarate aminotransferase, EC 2.6.1.1
   2-Oxoglutarate + L-Cysteate ⇌ L-Glutamate + 3-Sulfopyruvate  (cytosol)
   Genes: contig_19_103445_104590

6. 3-Sulfino-L-alanine:2-oxoglutarate aminotransferase, EC 2.6.1.1
   2-Oxoglutarate + 3-Sulfinoalanine ⇌ L-Glutamate + 3-Sulfinopyruvate  (cytosol)
   Genes: contig_19_103445_104590

7. L-erythro-4-Hydroxyglutamate:2-oxoglutarate aminotransferase, EC 2.6.1.1
   2-Oxoglutarate + (2S,4R)-2-amino-4-hydroxypentanedioate ⇌ L-Glutamate + (2R)-2-hydroxy-4-oxopentanedioate  (cytosol)
   Genes: contig_19_103445_104590

Genes: contig_19_103445_104590, contig_9_307108_305942